Iron uptake and metabolism in an organism or community that the file does not name
Subsystem of SRR9205993.asm1 (Gibbons-Lab/2021_microbiome_course_data), a genome-scale metabolic model of an organism or community that the file does not name. It holds 6 reactions and 4 genes.
The model file names no subsystems; reactions are grouped by the subsystem or pathway that their identifiers have in BiGG, VMH, KEGG or MetaCyc, so a group may be only a fragment of its pathway.

- ATP [cytosol] + Fe(III)dicitrate [periplasm] + H2O [cytosol] => ADP [cytosol] + Fe(III)dicitrate [cytosol] + H+ [cytosol] + Phosphate [cytosol]. Iron transport from ferric dicitrate via ABC system  periplasm, encoded by k141_43_198 or k141_5_37 or (k141_43_198 and k141_43_200).
- 2 Citrate + Iron (Fe3+) <=> Fe(III)dicitrate in the cytosol. Ferric dicitrate chelation, spontaneous (no gene).
- Ferrypyoverdine P putida KT2440 specific [extracellular space] + H+ [periplasm] => Ferrypyoverdine P putida KT2440 specific [periplasm] + H+ [cytosol]. Ferrypioverdine  Pputida specific  Ton dependent transport, no gene assigned.
- 2 Ferrypyoverdine P putida KT2440 specific + Reduced pyrroloquinoline-quinone <=> 2 Fe2+ + 2 H+ + Pyrroloquinoline-quinone + 2 Pyoverdine P putida specific in the periplasm. Ferrypyoverdine  dissociation reduction  Pputida specific, no gene assigned.
- ATP [cytosol] + H2O [cytosol] + Pyoverdine P putida specific [periplasm] => ADP [cytosol] + H+ [cytosol] + Phosphate [cytosol] + Pyoverdine P putida specific [extracellular space]. Pyoverdine export system, encoded by k141_33_115.
- Iron (Fe3+) + Pyoverdine P putida specific <=> Ferrypyoverdine P putida KT2440 specific in the extracellular space. Ferripyoverdine complex formation  P putida KT2440 specific, spontaneous (no gene).

Genes: k141_43_198, k141_5_37, k141_43_200, k141_33_115